Latilactobacillus_curvatus_ELA204096_testmultiplegenomes (TheMEMOLab/SalmonMicrobialGenomeAtlas_SMGA): Pyruvate metabolism
Organism: Latilactobacillus curvatus
17 reactions and 24 genes.

reaction | equation | compartment | EC | gene rule | PMID
ACALD: acetaldehyde dehydrogenase (acetylating) | Acetaldehyde + CoA + NAD+ <=> Acetyl-CoA + H+ + NADH | cytosol | 1.2.1.10 | (Latilactobacillus_curvatus_ELA204096__testmultiplegenomes.RAST.CDS.303 or Latilactobacillus_curvatus_ELA204096__testmultiplegenomes.RAST.CDS.436 or Latilactobacillus_curvatus_ELA204096__testmultiplegenomes.RAST.CDS.336) or Latilactobacillus_curvatus_ELA204096__testmultiplegenomes.RAST.CDS.436 | -
PTAr: phosphotransacetylase | Acetyl-CoA + phosphate <=> Acetyl phosphate + CoA | cytosol | 2.3.1.8 | Latilactobacillus_curvatus_ELA204096__testmultiplegenomes.RAST.CDS.1291 | -
ACKr: acetate kinase | Acetate + ATP <=> Acetyl phosphate + ADP | cytosol | 2.7.2.1, 2.7.2.15 | Latilactobacillus_curvatus_ELA204096__testmultiplegenomes.RAST.CDS.1178 or Latilactobacillus_curvatus_ELA204096__testmultiplegenomes.RAST.CDS.637 or Latilactobacillus_curvatus_ELA204096__testmultiplegenomes.RAST.CDS.1335 | -
ACYP_2: acylphosphatase (2) | Acetyl phosphate + H2O => Acetate + H+ + phosphate | cytosol | 3.6.1.7 | Latilactobacillus_curvatus_ELA204096__testmultiplegenomes.RAST.CDS.157 | -
ALCD19: alcohol dehydrogenase (glycerol) | D-Glyceraldehyde + H+ + NADH <=> Glycerol + NAD+ | cytosol | 1.1.1.21, 1.1.1.72 | Latilactobacillus_curvatus_ELA204096__testmultiplegenomes.RAST.CDS.336 or Latilactobacillus_curvatus_ELA204096__testmultiplegenomes.RAST.CDS.436 or Latilactobacillus_curvatus_ELA204096__testmultiplegenomes.RAST.CDS.303 | -
ALCDPPAL: alcohol dehydrogenase Propanal | H+ + NADH + Propanal <=> NAD+ + 1-Propanol | cytosol | - | Latilactobacillus_curvatus_ELA204096__testmultiplegenomes.RAST.CDS.303 or Latilactobacillus_curvatus_ELA204096__testmultiplegenomes.RAST.CDS.336 or Latilactobacillus_curvatus_ELA204096__testmultiplegenomes.RAST.CDS.436 | -
DHAPT: Dihydroxyacetone phosphotransferase | glycerone + Phosphoenolpyruvate => Dihydroxyacetone phosphate + Pyruvate | cytosol | 2.7.1.121 | Latilactobacillus_curvatus_ELA204096__testmultiplegenomes.RAST.CDS.76 or Latilactobacillus_curvatus_ELA204096__testmultiplegenomes.RAST.CDS.589 or Latilactobacillus_curvatus_ELA204096__testmultiplegenomes.RAST.CDS.589 or Latilactobacillus_curvatus_ELA204096__testmultiplegenomes.RAST.CDS.590 or Latilactobacillus_curvatus_ELA204096__testmultiplegenomes.RAST.CDS.591 | -
MGSA: Methylglyoxal Synthase | Dihydroxyacetone phosphate => methylglyoxal + phosphate | cytosol | 4.2.3.3 | Latilactobacillus_curvatus_ELA204096__testmultiplegenomes.RAST.CDS.566 | -
LGTHL: Lactoylglutathione Lyase | Reduced glutathione + methylglyoxal => (R)-S-lactoylglutathionate(1-) | cytosol | 4.4.1.5 | Latilactobacillus_curvatus_ELA204096__testmultiplegenomes.RAST.CDS.1659 | -
ACHBS: 2-aceto-2-hydroxybutanoate synthase | 2-Oxobutanoate + H+ + Pyruvate => (S)-2-Aceto-2-hydroxybutanoate + CO2 | cytosol | 2.2.1.6 | Latilactobacillus_curvatus_ELA204096__testmultiplegenomes.RAST.CDS.244 | -
LDH_D: D-Lactate Dehydrogenase | D-lactate + NAD+ <=> H+ + NADH + Pyruvate | cytosol | 1.1.1.28 | Latilactobacillus_curvatus_ELA204096__testmultiplegenomes.RAST.CDS.1200 | -
PDH: pyruvate dehydrogenase | CoA + NAD+ + Pyruvate => Acetyl-CoA + CO2 + NADH | cytosol | 1.2.1, 1.2.1.51, 1.2.4.1 | Latilactobacillus_curvatus_ELA204096__testmultiplegenomes.RAST.CDS.836 or Latilactobacillus_curvatus_ELA204096__testmultiplegenomes.RAST.CDS.835 or Latilactobacillus_curvatus_ELA204096__testmultiplegenomes.RAST.CDS.833 or Latilactobacillus_curvatus_ELA204096__testmultiplegenomes.RAST.CDS.834 | -
PFL: pyruvate formate lyase | CoA + Pyruvate => Acetyl-CoA + Formate | cytosol | 2.3.1.54 | Latilactobacillus_curvatus_ELA204096__testmultiplegenomes.RAST.CDS.252 | -
PYROX: pyruvate oxidase | H+ + O2 + phosphate + Pyruvate => Acetyl phosphate + CO2 + Hydrogen peroxide | cytosol | - | Latilactobacillus_curvatus_ELA204096__testmultiplegenomes.RAST.CDS.1379 or Latilactobacillus_curvatus_ELA204096__testmultiplegenomes.RAST.CDS.885 | -
LDH_D2: D-lactate dehydrogenase | D-lactate + Ubiquinone-8 => Pyruvate + Ubiquinol-8 | cytosol | - | Latilactobacillus_curvatus_ELA204096__testmultiplegenomes.RAST.CDS.1200 | -
L_LACD2: L-Lactate dehydrogenase (ubiquinone) | L-lactate + Ubiquinone-8 => Pyruvate + Ubiquinol-8 | cytosol | 1.1.2.3 | Latilactobacillus_curvatus_ELA204096__testmultiplegenomes.RAST.CDS.1422 | -
L_LACD3: L-Lactate dehydrogenase (menaquinone) | L-lactate + Menaquinone 8 => Menaquinol 8 + Pyruvate | cytosol | 1.1.2.3 | Latilactobacillus_curvatus_ELA204096__testmultiplegenomes.RAST.CDS.1422 | -

Genes: Latilactobacillus_curvatus_ELA204096__testmultiplegenomes.RAST.CDS.303, Latilactobacillus_curvatus_ELA204096__testmultiplegenomes.RAST.CDS.436, Latilactobacillus_curvatus_ELA204096__testmultiplegenomes.RAST.CDS.336, Latilactobacillus_curvatus_ELA204096__testmultiplegenomes.RAST.CDS.244, Latilactobacillus_curvatus_ELA204096__testmultiplegenomes.RAST.CDS.1178, Latilactobacillus_curvatus_ELA204096__testmultiplegenomes.RAST.CDS.637, Latilactobacillus_curvatus_ELA204096__testmultiplegenomes.RAST.CDS.1335, Latilactobacillus_curvatus_ELA204096__testmultiplegenomes.RAST.CDS.157, Latilactobacillus_curvatus_ELA204096__testmultiplegenomes.RAST.CDS.76, Latilactobacillus_curvatus_ELA204096__testmultiplegenomes.RAST.CDS.589, Latilactobacillus_curvatus_ELA204096__testmultiplegenomes.RAST.CDS.590, Latilactobacillus_curvatus_ELA204096__testmultiplegenomes.RAST.CDS.591, Latilactobacillus_curvatus_ELA204096__testmultiplegenomes.RAST.CDS.1200, Latilactobacillus_curvatus_ELA204096__testmultiplegenomes.RAST.CDS.1659, Latilactobacillus_curvatus_ELA204096__testmultiplegenomes.RAST.CDS.1422, Latilactobacillus_curvatus_ELA204096__testmultiplegenomes.RAST.CDS.566, Latilactobacillus_curvatus_ELA204096__testmultiplegenomes.RAST.CDS.836, Latilactobacillus_curvatus_ELA204096__testmultiplegenomes.RAST.CDS.835, Latilactobacillus_curvatus_ELA204096__testmultiplegenomes.RAST.CDS.833, Latilactobacillus_curvatus_ELA204096__testmultiplegenomes.RAST.CDS.834, Latilactobacillus_curvatus_ELA204096__testmultiplegenomes.RAST.CDS.252, Latilactobacillus_curvatus_ELA204096__testmultiplegenomes.RAST.CDS.1291, Latilactobacillus_curvatus_ELA204096__testmultiplegenomes.RAST.CDS.1379, Latilactobacillus_curvatus_ELA204096__testmultiplegenomes.RAST.CDS.885